One subsystem of NP_bin_6_pep (JianfengLiu1/Biohydrogen_GEMs_iMeta), a genome-scale metabolic model of an organism or community that the file does not name: 8 reactions and 18 genes.
The model file names no subsystems; reactions are grouped by the subsystem or pathway that their identifiers have in BiGG, VMH, KEGG or MetaCyc, so a group may be only a fragment of its pathway.

1. Acetaldehyde dehydrogenase (acetylating), EC 1.2.1.10
   Acetaldehyde + CoA + NAD+ <-> Acetyl-CoA + H+ + NADH  (cytosol)
   Genes: NP_bin_6_GM000404 or NP_bin_6_GM000441 or NP_bin_6_GM001036

2. Acetate kinase, EC 2.7.2.1, 2.7.2.15
   Acetate + ATP <-> Acetyl phosphate + ADP  (cytosol)
   Genes: NP_bin_6_GM000065 or NP_bin_6_GM001037

3. Sodium transport out via ABC system, EC 3.6.3.15, 3.6.3.7
   ATP [cytosol] + H2O [cytosol] + Sodium [cytosol] -> ADP [cytosol] + H+ [cytosol] + Sodium [extracellular space] + Phosphate [cytosol]
   Genes: NP_bin_6_GM000154 or (NP_bin_6_GM001169 and NP_bin_6_GM001173 and NP_bin_6_GM001174 and NP_bin_6_GM001175)

4. Oxaloacetate decarboxylase, EC 1.1.1.38, 1.1.1.40, 4.1.1.3
   H+ + Oxaloacetate -> CO2 + Pyruvate  (cytosol)
   Genes: NP_bin_6_GM001083 or (NP_bin_6_GM000790 and NP_bin_6_GM001196)

5. Pyruvate formate lyase, EC 2.3.1.54
   CoA + Pyruvate -> Acetyl-CoA + Formate  (cytosol)
   Genes: NP_bin_6_GM000271 or NP_bin_6_GM000450 or (NP_bin_6_GM000271 and NP_bin_6_GM000450) or (NP_bin_6_GM001053 and NP_bin_6_GM001054)

6. Oxaloacetate decarboxylase sodium pump
   H+ [cytosol] + 2 Sodium [cytosol] + Oxaloacetate [cytosol] -> CO2 [cytosol] + 2 Sodium [periplasm] + Pyruvate [cytosol]
   Genes: NP_bin_6_GM000790 and NP_bin_6_GM001196

7. MLG
   Reduced glutathione + H+ + Methylglyoxal -> S-lactoyl-glutathione  (cytosol)

8. SLGH
   H2O + S-lactoyl-glutathione -> Reduced glutathione + 2 H+ + D-Lactate  (cytosol)
   Genes: NP_bin_6_GM000519

Subsystem: Pyruvate metabolism